Riboflavin metabolism in [Eubacterium] brachy
Subsystem of 35517.0 (lanl/friendlyNets), a genome-scale metabolic model of [Eubacterium] brachy. It holds 9 reactions and 5 genes.
The model file names no subsystems; reactions are grouped by the subsystem or pathway that their identifiers have in BiGG, VMH, KEGG or MetaCyc, so a group may be only a fragment of its pathway.

1. D-ribulose 5-phosphate formate-lyase (L-3,4-dihydroxybutan-2-one 4-phosphate-forming) (rxn05040_c0), EC 4.1.99.12
   D-Ribulose5-phosphate => Formate + 3-4-dihydroxy-2-butanone4-phosphate + H+  (cytosol)
   Genes: MBF1134457.1

2. 5-amino-6-(D-ribitylamino)uracil butanedionetransferase (rxn03080_c0), EC 2.5.1.78
   4--1-D-Ribitylamino-5-aminouracil + 3-4-dihydroxy-2-butanone4-phosphate => 6-7-Dimethyl-8--1-D-ribityllumazine + 2 H2O + Phosphate + H+  (cytosol)
   Genes: MBF1134458.1

3. 6,7-Dimethyl-8-(1-D-ribityl)lumazine:6,7-dimethyl-8-(1-D-ribityl)lumazine 2,3-butanediyltransferase (rxn00048_c0), EC 2.5.1.9
   H+ + 2 6-7-Dimethyl-8--1-D-ribityllumazine => Riboflavin + 4--1-D-Ribitylamino-5-aminouracil  (cytosol)
   Genes: MBF1134456.1

4. ATP:riboflavin 5'-phosphotransferase (rxn00392_c0), EC 2.7.1.26
   Riboflavin + ATP => FMN + ADP + H+  (cytosol)
   Genes: MBF1134083.1

5. ATP:FMN adenylyltransferase (rxn00122_c0), EC 2.7.7.2
   ATP + FMN => PPi + FAD  (cytosol)
   Genes: MBF1134083.1

6. GTP 7,8-8,9-dihydrolase (diphosphate-forming) (rxn00300_c0), EC 3.5.4.25
   3 H2O + GTP => 2,5-Diamino-6-(5'-phosphoribosylamino)-4-pyrimidineone + PPi + Formate + 3 H+  (cytosol)
   Genes: MBF1134457.1

7. 2,5-Diamino-6-hydroxy-4-(5-phosphoribosylamino)-pyrimidine 2-aminohydrolase (rxn02475_c0), EC 3.5.4.26
   H2O + H+ + 2,5-Diamino-6-(5'-phosphoribosylamino)-4-pyrimidineone => 5-Amino-6--5-phosphoribosylaminouracil + NH3  (cytosol)
   Genes: MBF1134455.1

8. 5-amino-6-(5-phosphoribitylamino)uracil:NADP+ 1'-oxidoreductase (rxn02474_c0), EC 1.1.1.193
   5-Amino-6--5-phosphoribitylaminouracil + NADP <=> NADPH + H+ + 5-Amino-6--5-phosphoribosylaminouracil  (cytosol)
   Genes: MBF1134455.1

9. 2,5-diamino-6-ribitylamino-4(3H)-pyrimidinone 5'-phosphate deaminase (rxn10506_c0), EC 3.5.4.-
   2,5-diamino-6-ribitylamino-4(3H)-pyrimidinone 5'-phosphate + H2O + H+ => NH3 + 5-Amino-6--5-phosphoribitylaminouracil  (cytosol)
   Genes: MBF1134455.1